376_genome (pavan-kumar-s/community_modelling): TCA cycle IV (2-oxoglutarate decarboxylase)
Organism: an organism or community that the file does not name
26 reactions and 9 genes.

1. (S)-malate:NAD+ oxidoreductase (rxn00248_c0), EC 1.1.1.37
   NAD + L-Malate ⇌ H+ + NADH + Oxaloacetate  (cytosol)
   Genes: NODE_10_160814_161731

2. acetyl-CoA:oxaloacetate C-acetyltransferase (thioester-hydrolysing) (rxn00256_c0), EC 2.3.3.16, 2.3.3.1, 4.1.3.7
   H2O + Acetyl-CoA + Oxaloacetate → H+ + CoA + Citrate  (cytosol)
   Genes: NODE_2_846035_847456

3. citrate hydroxymutase (rxn00973_c0), EC 4.2.1.3, 4.2.1.4
   Citrate ⇌ Isocitrate  (cytosol)
   Genes: NODE_1_1901668_1903815

4. Isocitrate:NADP+ oxidoreductase (decarboxylating) (rxn00198_c0), EC 1.1.1.42
   NADP + Isocitrate → CO2 + 2-Oxoglutarate + NADPH  (cytosol)
   Genes: NODE_1_1903834_1905009

5. 2-Oxoglutarate carboxy-lyase (rxn00203_c0), EC 4.1.1.71
   H+ + 2-Oxoglutarate → CO2 + 4-Oxobutanoate  (cytosol)
   Genes: NODE_1_1894922_1896619

6. menaquinone biosynthesis protein-related (rxn04675_c0), EC 4.1.1.71
   H+ + 2-Oxoglutarate + Isochorismate → CO2 + Pyruvate + SHCHC  (cytosol)
   Genes: NODE_1_1894922_1896619

7. Isocitrate:NADP+ oxidoreductase (decarboxylating) (rxn01387_c0), EC 1.1.1.42
   NADP + Isocitrate ⇌ H+ + NADPH + Oxalosuccinate  (cytosol)
   Genes: NODE_1_1903834_1905009

8. oxalosuccinate carboxy-lyase (2-oxoglutarate-forming) (rxn00199_c0), EC 1.1.1.42
   H+ + Oxalosuccinate → CO2 + 2-Oxoglutarate  (cytosol)
   Genes: NODE_1_1903834_1905009

9. Isocitrate:NADP+ oxidoreductase (rxn15278_c0), EC 1.1.1.42
   NADP + D-threo-Isocitric acid ⇌ H+ + NADPH + Oxalosuccinate  (cytosol)
   Genes: NODE_1_1903834_1905009

10. Isocitrate:NADP+ oxidoreductase (rxn15279_c0), EC 1.1.1.42
   NADP + D-erythro-Isocitric acid ⇌ H+ + NADPH + Oxalosuccinate  (cytosol)
   Genes: NODE_1_1903834_1905009

11. isocitrate hydro-lyase (cis-aconitate-forming) (rxn01388_c0), EC 4.2.1.3, 4.2.1.4
   Isocitrate ⇌ H2O + cis-Aconitate  (cytosol)
   Genes: NODE_1_1901668_1903815

12. citrate hydro-lyase (cis-aconitate-forming) (rxn00974_c0), EC 4.2.1.3, 4.2.1.4
   Citrate ⇌ H2O + cis-Aconitate  (cytosol)
   Genes: NODE_1_1901668_1903815

13. isocitrate hydro-lyase (cis-aconitate-forming) (rxn15280_c0), EC 4.2.1.3, 4.2.1.4
   D-threo-Isocitric acid ⇌ H2O + cis-Aconitate  (cytosol)
   Genes: NODE_1_1901668_1903815

14. isocitrate hydro-lyase (cis-aconitate-forming) (rxn15281_c0), EC 4.2.1.3, 4.2.1.4
   D-erythro-Isocitric acid ⇌ H2O + cis-Aconitate  (cytosol)
   Genes: NODE_1_1901668_1903815

15. citrate hydroxymutase (rxn15171_c0), EC 4.2.1.3, 4.2.1.4
   Citrate ⇌ D-threo-Isocitric acid  (cytosol)
   Genes: NODE_1_1901668_1903815

16. Isocitrate:NADP+ oxidoreductase (decarboxylating) (rxn15022_c0), EC 1.1.1.42
   NADP + D-threo-Isocitric acid → CO2 + 2-Oxoglutarate + NADPH  (cytosol)
   Genes: NODE_1_1903834_1905009

17. citrate hydroxymutase (rxn15172_c0), EC 4.2.1.3, 4.2.1.4
   Citrate ⇌ D-erythro-Isocitric acid  (cytosol)
   Genes: NODE_1_1901668_1903815

18. Isocitrate:NADP+ oxidoreductase (decarboxylating) (rxn15023_c0), EC 1.1.1.42
   NADP + D-erythro-Isocitric acid → CO2 + 2-Oxoglutarate + NADPH  (cytosol)
   Genes: NODE_1_1903834_1905009

19. alpha-ketoglutarate decarboxylase (rxn00442_c0), EC 4.1.1.71
   CO2 + Succinatesemialdehyde-thiamindiphosphateanion → H+ + TPP + 2-Oxoglutarate  (cytosol)
   Genes: NODE_1_1894922_1896619

20. (S)-malate hydro-lyase (fumarate-forming) (rxn00799_c0), EC 4.2.1.2
   L-Malate ⇌ H2O + Fumarate  (cytosol)
   Genes: NODE_1_1607246_1608880 or NODE_8_235759_237141

21. fumarate reductase (rxn08527_c0), EC 1.3.5.1
   Fumarate + Menaquinol 8 → Succinate + Menaquinone 8  (cytosol)
   Genes: NODE_1_200805_202775 or NODE_1_513020_511458

22. fumarate reductase complex (i.e. FRD, involved in anaerobic respiration, repressed in aerobic respiration) (rxn09272_c0), EC 1.3.5.1
   Succinate + Ubiquinone-8 → Fumarate + Ubiquinol-8  (cytosol)
   Genes: NODE_1_200805_202775 or NODE_1_513020_511458

23. fumarate reductase (rxn08528_c0), EC 1.3.5.1
   Fumarate + 2-Demethylmenaquinol 8 → Succinate + 2-Demethylmenaquinone 8  (cytosol)
   Genes: NODE_1_200805_202775 or NODE_1_513020_511458

24. Succinic dehydrogenase (rxn09417_c0), EC 1.3.5.1
   Succinate + Ubiquinone-6 → Fumarate + Ubiquinol-6  (cytosol)
   Genes: NODE_1_200805_202775 or NODE_1_513020_511458

25. succinate dehydrogenase (menaquinol 7:0 proton) (rxn13706_c0), EC 1.3.5.1
   Fumarate [cytosol] + mql7 [extracellular space] ⇌ Succinate [cytosol] + Menaquinone 7 [extracellular space]
   Genes: NODE_1_200805_202775 or NODE_1_513020_511458

26. succinate dehydrogenase (methylmenaquinol 7: 0proton) (rxn13707_c0), EC 1.3.5.1
   Fumarate [cytosol] + methymenaquinol 7 [extracellular space] → Succinate [cytosol] + methylmenaquinone 7 [extracellular space]
   Genes: NODE_1_200805_202775 or NODE_1_513020_511458

Genes: NODE_1_1903834_1905009, NODE_1_1894922_1896619, NODE_10_160814_161731, NODE_2_846035_847456, NODE_1_1607246_1608880, NODE_8_235759_237141, NODE_1_1901668_1903815, NODE_1_200805_202775, NODE_1_513020_511458